Biosynthesis of various other secondary metabolites - Pectobacterium parmentieri SCC3193
KEGG pathway pec00997
Organism: Pectobacterium parmentieri SCC3193 (Prokaryotes > Bacteria > Enterobacteria > Pectobacterium)
Genes are placed on KEGG's reference pathway by orthology. The organism may not use every step.
Class: Metabolism > Biosynthesis of other secondary metabolites

[Paerucumarin biosynthesis, tyrosine => paerucumarin (module M01068, partly present)]
1. L-Tyrosine => (2S)-3-(4-Hydroxyphenyl)-2-isocyanopropanoate. L-Tyrosine + D-Ribulose 5-phosphate <=> (2S)-3-(4-Hydroxyphenyl)-2-isocyanopropanoate + Hydroxyacetone + Formaldehyde + Orthophosphate + H2O (R12150, EC 4.1.99.24). Catalysed by L-tyrosine isonitrile synthase: W5S_0995.
2. (2S)-3-(4-Hydroxyphenyl)-2-isocyanopropanoate => (2E)-3-(4-Hydroxyphenyl)-2-isocyanoprop-2-enoate. (2S)-3-(4-Hydroxyphenyl)-2-isocyanopropanoate + 2-Oxoglutarate + Oxygen <=> (2E)-3-(4-Hydroxyphenyl)-2-isocyanoprop-2-enoate + Succinate + CO2 + H2O (R12081, EC 1.14.20.9). Catalysed by L-tyrosine isonitrile desaturase/decarboxylase: W5S_0996.
3. (2E)-3-(4-Hydroxyphenyl)-2-isocyanoprop-2-enoate => Paerucumarin. Reaction R12884. No gene is listed for this step.

[Further reactions]
* L-Lysine => N6-Hydroxy-L-lysine. L-Lysine + Oxygen + NADPH + H+ <=> N6-Hydroxy-L-lysine + NADP+ + H2O (R00448, EC 1.14.13.59). Catalysed by lysine N6-hydroxylase: W5S_0841.
* N6-Hydroxy-L-lysine => N6-Acetyl-N6-hydroxy-L-lysine. Acetyl-CoA + N6-Hydroxy-L-lysine <=> CoA + N6-Acetyl-N6-hydroxy-L-lysine (R03168, EC 2.3.1.102). Catalysed by acetyl CoA:N6-hydroxylysine acetyl transferase: W5S_0839.
* N6-Acetyl-N6-hydroxy-L-lysine => N2-Citryl-N6-acetyl-N6-hydroxy-L-lysine. Citrate + N6-Acetyl-N6-hydroxy-L-lysine + ATP <=> N2-Citryl-N6-acetyl-N6-hydroxy-L-lysine + AMP + Diphosphate (R10090, EC 6.3.2.38). Catalysed by N2-citryl-N6-acetyl-N6-hydroxylysine synthase: W5S_0838.
* N2-Citryl-N6-acetyl-N6-hydroxy-L-lysine => Aerobactin. N2-Citryl-N6-acetyl-N6-hydroxy-L-lysine + N6-Acetyl-N6-hydroxy-L-lysine + ATP <=> Aerobactin + AMP + Diphosphate (R10091, EC 6.3.2.39). Catalysed by aerobactin synthase: W5S_0840.
